One subsystem of EMBL GEMs Stomatobaculum longum ACC2, a genome-scale metabolic model of Stomatobaculum longum ACC2: 3 reactions and 3 genes.
The model file names no subsystems; reactions are grouped by the subsystem or pathway that their identifiers have in BiGG, VMH, KEGG or MetaCyc, so a group may be only a fragment of its pathway.

- ATP + Bicarbonate + Pyruvate → ADP + H+ + Oxaloacetate + Phosphate in the cytosol. Pyruvate carboxylase (EC 6.4.1.1), encoded by HMPREF9623_RS01165 [WP_009532058_1] or HMPREF9623_RS04280 [WP_009532667_1].
- Nicotinamide adenine dinucleotide + Dihydrolipoamide → H+ + Nicotinamide adenine dinucleotide - reduced + Lipoamide in the cytosol. Pyruvate dehydrogenase (dihydrolipoamide dehydrogenase) reversible (EC 1.8.1.4), encoded by HMPREF9623_RS07475 [WP_009533289_1].
- 2-Oxoglutarate + H+ + Lipoamide ⇌ CO2 + S Succinyldihydrolipoamide in the cytosol. Oxoglutarate dehydrogenase (lipoamide) (EC 1.2.4.2), no gene assigned.

Subsystem: TCA cycle